Bile acid biosynthesis in Homo sapiens (part 1 of 2)
Subsystem of blankName (saracardoso/Metabolic_Models), a genome-scale metabolic model of Homo sapiens. It holds 230 reactions and 97 genes.

1. MAR01581, EC 1.14.13.17
   cholesterol + H+ + NADPH + O2 → 7alpha-hydroxycholesterol + H2O + NADP+  (endoplasmic reticulum)
   Genes: CYP7A1
   Evidence: PMID 1591235, 2106520, 7288293 Closed in the default model.

2. MAR01584, EC 1.1.1.181
   7alpha-hydroxycholesterol + NAD+ → 7alpha-hydroxycholest-4-en-3-one + H+ + NADH  (endoplasmic reticulum)
   Genes: HSD3B7 Closed in the default model.

3. MAR01589, EC 1.14.13.95
   7alpha-hydroxycholest-4-en-3-one + H+ + NADPH + O2 → 7alpha,12alpha-dihydroxycholest-4-en-3-one + H2O + NADP+  (endoplasmic reticulum)
   Genes: CYP8B1
   Evidence: PMID 1591235, 6806291 Closed in the default model.

4. MAR01590, EC 1.14.13.95
   7alpha-hydroxycholest-4-en-3-one + H+ + NADH + O2 → 7alpha,12alpha-dihydroxycholest-4-en-3-one + H2O + NAD+  (endoplasmic reticulum)
   Genes: CYP8B1 Closed in the default model.

5. Cholest-5-Ene-3Beta, 7Alpha-Diol:NAD+ 3-Oxidoreductase Bile Acid Biosynthesis (MAR02184), EC 1.1.1.181
   25-hydroxycholesterol + NADP+ ⇌ 7alpha-hydroxycholest-4-en-3-one + H+ + NADPH  (endoplasmic reticulum)
   Genes: HSD3B7
   Evidence: PMID 12679481

6. MAR01585, EC 1.1.1.181
   7alpha-hydroxycholesterol + NADP+ → 7alpha-hydroxycholest-4-en-3-one + H+ + NADPH  (endoplasmic reticulum)
   Genes: HSD3B7
   Evidence: PMID 12679481 Closed in the default model.

7. MAR01595, EC 1.3.1.3, 1.3.99.6
   7alpha,12alpha-dihydroxycholest-4-en-3-one + H+ + NADPH → 7alpha,12alpha-dihydroxy-5beta-cholestan-3-one + NADP+  (cytosol)
   Genes: AKR1D1
   Evidence: PMID 7508385 Closed in the default model.

8. MAR01598, EC 1.1.1.50
   7alpha,12alpha-dihydroxy-5beta-cholestan-3-one + H+ + NADH → 5beta-cholestan-3alpha,7alpha,12alpha-triol + NAD+  (cytosol)
   Genes: AKR1C4
   Evidence: PMID 1591235, 3459552 Closed in the default model.

9. MAR01604, EC 1.14.13.15
   5beta-cholestan-3alpha,7alpha,12alpha-triol + H+ + NADPH + O2 → 5beta-cholestane-3alpha,7alpha,12alpha,26-tetrol + H2O + NADP+  (cytosol)
   Genes: CYP27A1
   Evidence: PMID 1591235, 271969, 4026854, 7077149 Closed in the default model.

10. MAR01608, EC 1.14.13.15
   5beta-cholestane-3alpha,7alpha,12alpha,26-tetrol + NAD+ → 3alpha,7alpha,12alpha-trihydroxy-5beta-cholestan-26-al + H+ + NADH  (cytosol)
   Genes: CYP27A1
   Evidence: PMID 1591235, 6338006 Closed in the default model.

11. MAR01611, EC 1.14.13.15
   3alpha,7alpha,12alpha-trihydroxy-5beta-cholestan-26-al + H2O + NAD+ → 3alpha,7alpha,12alpha-trihydroxy-5beta-cholestanate + 2 H+ + NADH  (cytosol)
   Genes: CYP27A1
   Evidence: PMID 1591235, 5723340, 5914340 Closed in the default model.

12. MAR01627, EC 6.2.1.7
   3alpha,7alpha,12alpha-trihydroxy-5beta-cholestanate + ATP + CoA → 25(R)THCA-CoA + AMP + PPi  (cytosol)
   Genes: SLC27A5 or SLC27A2
   Evidence: PMID 10479480, 10749848, 11980911

13. Aldehyde Dehydrogenase (NAD+) (MAR03815), EC 1.2.1.3
   3alpha,7alpha,12alpha-trihydroxy-5beta-cholestanate + 2 H+ + NADH → H2O + NAD+ + 3alpha,7alpha,12alpha-trihydroxy-5beta-cholestan-27-al  (cytosol)
   Genes: ALDH3A1 or ALDH9A1
   Evidence: PMID 1591235 Closed in the default model.

14. RE2626C (MAR03210)
   H2O + NADP+ + 3alpha,7alpha,12alpha-trihydroxy-5beta-cholestan-27-al → 3alpha,7alpha,12alpha-trihydroxy-5beta-cholestanate + 2 H+ + NADPH  (cytosol)
   Evidence: PMID 9210654, 9660774 Closed in the default model.

15. MAR01803, EC 1.14.13.15
   3alpha,7alpha,12alpha-trihydroxy-5beta-cholestan-26-al + H+ + NADH → 5beta-cholestane-3alpha,7alpha,12alpha,27-tetraol + NAD+  (cytosol)
   Genes: CYP27A1
   Evidence: PMID 9660774 Closed in the default model.

16. MAR01804, EC 1.14.13.-
   5beta-cholestane-3alpha,7alpha,12alpha,27-tetraol + H+ + NADPH + O2 → 5beta-cholestane-3alpha,7alpha,12alpha,27,27-pentaol + H2O + NADP+  (cytosol)
   Genes: CYP2E1 or CYP27A1
   Evidence: PMID 9210654, 9660774 Closed in the default model.

17. RE3252C (MAR03774)
   5beta-cholestane-3alpha,7alpha,12alpha,27,27-pentaol → H2O + 3alpha,7alpha,12alpha-trihydroxy-5beta-cholestan-27-al  (cytosol)
   Evidence: PMID 9210654, 9660774 Closed in the default model.

18. RE3251C (MAR03766)
   5beta-cholestane-3alpha,7alpha,12alpha,26-tetrol + H+ + NADPH + O2 → 5beta-cholestane-3alpha,7alpha,12alpha,27,27-pentaol + H2O + NADP+  (cytosol)
   Evidence: PMID 9210654, 9660774 Closed in the default model.

19. MAR01599, EC 1.1.1.50, 1.1.1.213
   7alpha,12alpha-dihydroxy-5beta-cholestan-3-one + H+ + NADPH → 5beta-cholestan-3alpha,7alpha,12alpha-triol + NADP+  (cytosol)
   Genes: AKR1C2 or AKR1C1 or AKR1C3 or AKR1C4
   Evidence: PMID 1591235, 3459552 Closed in the default model.

20. MAR01605, EC 1.14.13.15
   5beta-cholestan-3alpha,7alpha,12alpha-triol + H+ + NADPH + O2 → 5beta-cholestane-3alpha,7alpha,12alpha,26-tetrol + H2O + NADP+  (mitochondria)
   Genes: CYP27A1
   Evidence: PMID 1708392, 2019602, 9660774 Closed in the default model.

21. MAR01609, EC 1.14.13.15
   5beta-cholestane-3alpha,7alpha,12alpha,26-tetrol + NAD+ → 3alpha,7alpha,12alpha-trihydroxy-5beta-cholestan-26-al + H+ + NADH  (mitochondria)
   Genes: CYP27A1 Closed in the default model.

22. MAR01613, EC 1.14.13.15
   3alpha,7alpha,12alpha-trihydroxy-5beta-cholestan-26-al + NADH + O2 → 3alpha,7alpha,12alpha-trihydroxy-5beta-cholestanate + H2O + NAD+  (mitochondria)
   Genes: CYP27A1 Closed in the default model.

23. Aldehyde Dehydrogenase (NAD+) (MAR03817), EC 1.2.1.3
   3alpha,7alpha,12alpha-trihydroxy-5beta-cholestanate + 2 H+ + NADH → 3alpha,7alpha,12alpha-trihydroxy-5beta-cholestan-27-al + H2O + NAD+  (mitochondria)
   Genes: ALDH2 or ALDH1B1 or ALDH7A1
   Evidence: PMID 1591235 Closed in the default model.

24. MAR01806, EC 1.14.13.15
   3alpha,7alpha,12alpha-trihydroxy-5beta-cholestan-27-al + H+ + NADH → 5beta-cholestane-3alpha,7alpha,12alpha,27-tetraol + NAD+  (mitochondria)
   Genes: CYP27A1
   Evidence: PMID 9660774 Closed in the default model.

25. MAR01805, EC 1.14.13.-
   5beta-cholestane-3alpha,7alpha,12alpha,27-tetraol + H+ + NADPH + O2 → 5beta-cholestane-3alpha,7alpha,12alpha,27,27-pentaol + H2O + NADP+  (mitochondria)
   Genes: CYP2E1 or CYP27A1
   Evidence: PMID 9210654, 9660774 Closed in the default model.

26. MAR01807, EC 1.14.13.15
   3alpha,7alpha,12alpha-trihydroxy-5beta-cholestan-27-al + H2O → 5beta-cholestane-3alpha,7alpha,12alpha,27,27-pentaol  (mitochondria)
   Genes: CYP27A1
   Evidence: PMID 9210654, 9660774 Closed in the default model.

27. RE2626M (MAR03214)
   3alpha,7alpha,12alpha-trihydroxy-5beta-cholestan-27-al + H2O + NADP+ → 3alpha,7alpha,12alpha-trihydroxy-5beta-cholestanate + 2 H+ + NADPH  (mitochondria)
   Genes: CYP27A1
   Evidence: PMID 9210654, 9660774 Closed in the default model.

28. MAR01614, EC 1.14.13.15
   3alpha,7alpha,12alpha-trihydroxy-5beta-cholestan-26-al + NADPH + O2 → 3alpha,7alpha,12alpha-trihydroxy-5beta-cholestanate + H2O + NADP+  (mitochondria)
   Genes: CYP27A1
   Evidence: PMID 1708392, 9660774 Closed in the default model.

29. MAR01610, EC 1.14.13.15
   5beta-cholestane-3alpha,7alpha,12alpha,26-tetrol + NADP+ → 3alpha,7alpha,12alpha-trihydroxy-5beta-cholestan-26-al + H+ + NADPH  (mitochondria)
   Genes: CYP27A1
   Evidence: PMID 1708392, 9660774 Closed in the default model.

30. RE2625M (MAR03209), EC 1.14.13.67
   5beta-cholestane-3alpha,7alpha,12alpha,26-tetrol + NAD+ → 3alpha,7alpha,12alpha-trihydroxy-5beta-cholestan-27-al + H+ + NADH  (mitochondria)
   Genes: CYP27A1
   Evidence: PMID 9660774 Closed in the default model.

31. RE3251M (MAR03768)
   5beta-cholestane-3alpha,7alpha,12alpha,26-tetrol + H+ + NADPH + O2 → 5beta-cholestane-3alpha,7alpha,12alpha,27,27-pentaol + H2O + NADP+  (mitochondria)
   Genes: CYP27A1
   Evidence: PMID 9210654, 9660774 Closed in the default model.

32. MAR01624, EC 6.2.1.7
   3alpha,7alpha,12alpha-trihydroxy-5beta-cholestanate + ATP + CoA → 25(R)THCA-CoA + AMP + PPi  (endoplasmic reticulum)
   Genes: SLC27A5 or SLC27A2
   Evidence: PMID 10198260, 3183523, 8301225

33. MAR01625, EC 6.2.1.7
   3alpha,7alpha,12alpha-trihydroxy-5beta-cholestanate + ATP + CoA → 25(R)THCA-CoA + AMP + PPi  (peroxisome)
   Genes: SLC27A5 or SLC27A2

34. MAR01632, EC 5.1.99.4
   25(R)THCA-CoA → 25(S)THCA-CoA  (peroxisome)
   Genes: AMACR
   Evidence: PMID 11864182, 11060344, 10709654, 11060344, 11060344

35. MAR01638, EC 1.3.3.6, 1.17.99.-
   25(S)THCA-CoA + FADH2 + O2 → 3alpha,7alpha,12alpha-trihydroxy-5beta-cholest-24-enoyl-CoA + FAD + 2 H2O  (peroxisome)
   Genes: ACOX3 or ACOX1

36. MAR01642, EC 4.2.1.107
   3alpha,7alpha,12alpha-trihydroxy-5beta-cholest-24-enoyl-CoA + H2O → (24R,25R)3alpha,7alpha,12alpha,24-tetrahydroxy-5beta-cholestanoyl-CoA  (peroxisome)
   Genes: ACAA1 and EHHADH and HSD17B4
   Evidence: PMID 8902629

37. MAR01646, EC 1.1.1.35, 1.1.1.211
   (24R,25R)3alpha,7alpha,12alpha,24-tetrahydroxy-5beta-cholestanoyl-CoA + NAD+ → 3alpha,7alpha,12alpha-trihydroxy-5beta-24-oxocholestanoyl-CoA + H+ + NADH  (peroxisome)
   Genes: ACAA1 and EHHADH and HSD17B4
   Evidence: PMID 11330072

38. MAR01652, EC 2.3.1.176, 2.3.1.16
   3alpha,7alpha,12alpha-trihydroxy-5beta-24-oxocholestanoyl-CoA + CoA → choloyl-CoA + propanoyl-CoA  (peroxisome)
   Genes: ACAA1 or SCP2 or MYO5B
   Evidence: PMID 1121274, 11356164, 6378901

39. MAR01663, EC 3.1.2.27
   choloyl-CoA + H2O → cholate + CoA + H+  (peroxisome)
   Genes: ACOT8
   Evidence: PMID 11454857, 10944470, 10817395, 11673457

40. MAR01667, EC 2.3.1.65
   choloyl-CoA + taurine → CoA + taurocholate  (peroxisome)
   Genes: BAAT
   Evidence: PMID 10884298, 12239217, 12543708, 15026425, 3741411, 6884990

41. Bile Acid Coenzyme A: Amino Acid N-Acyltransferase (MAR00083), EC 2.3.1.65
   choloyl-CoA + glycine → CoA + glycocholate  (peroxisome)
   Genes: BAAT Closed in the default model.

42. Hydroxysteroid (17-Beta) Dehydrogenase 4 (MAR01458), EC 3.10.1.1
   3alpha,7alpha,12alpha-trihydroxy-5beta-cholest-24-enoyl-CoA + H+ + NADPH + O2 → 3alpha,7alpha,12alpha-trihydroxy-5beta-24-oxocholestanoyl-CoA + H2O + NADP+  (peroxisome)
   Genes: HSD17B4

43. MAR01639, EC 1.3.3.6, 1.17.99.-
   25(S)THCA-CoA + O2 → 3alpha,7alpha,12alpha-trihydroxy-5beta-cholest-24-enoyl-CoA + H2O2  (peroxisome)
   Genes: ACOX3 or ACOX1
   Evidence: PMID 11356170, 8943006 Closed in the default model.

44. MAR01635, EC 5.1.99.4
   25(R)THCA-CoA → 25(S)THCA-CoA  (mitochondria)
   Genes: AMACR
   Evidence: PMID 11864182, 11060344, 10709654, 11060344, 11060344

45. MAR01637, EC 1.3.3.6, 1.17.99.-
   25(S)THCA-CoA + O2 → 3alpha,7alpha,12alpha-trihydroxy-5beta-cholest-24-enoyl-CoA + H2O2  (mitochondria)
   Genes: ACOX3 or ACOX1
   Evidence: PMID 10709654

46. MAR01653, EC 2.3.1.176, 2.3.1.16
   3alpha,7alpha,12alpha-trihydroxy-5beta-24-oxocholestanoyl-CoA + CoA → choloyl-CoA + propanoyl-CoA  (mitochondria)
   Genes: ACAA1 or SCP2 or MYO5B
   Evidence: PMID 1121274, 11356164, 6378901

47. MAR01662, EC 3.1.2.27
   choloyl-CoA + H2O → cholate + CoA + H+  (mitochondria)
   Genes: ACOT8
   Evidence: PMID 11454857, 10944470, 10817395, 11673457

48. MAR03799, EC 3.1.2.2
   H2O + propanoyl-CoA → CoA + H+ + propanoate  (mitochondria)
   Genes: ACOT7 or ACOT2 or BAAT or ACOT4 or ACOT1 or ACOT6
   Evidence: PMID 11013297, 11013297 Closed in the default model.

49. MAR01659
   ATP [cytosol] + choloyl-CoA [cytosol] + H2O [cytosol] → ADP [cytosol] + choloyl-CoA [peroxisome] + H+ [cytosol] + Pi [cytosol]
   Genes: IDH3G or PDZD4 or ABCD1 or SLC6A8 or PNCK or DUSP9 or SSR4 or SRPK3 or BCAP31 or PLXNB3 or L1CAM
   Evidence: PMID 18619829 Closed in the default model.

50. MAR01660, EC 3.1.2.27
   choloyl-CoA + H2O → cholate + CoA + H+  (cytosol)
   Genes: ACOT8
   Evidence: PMID 10884298

51. MAR01830, EC 1.14.13.17
   cholate + H2O + NADP+ → 3alpha,12alpha-dihydroxy-5beta-cholanate + H+ + NADPH + O2  (cytosol)
   Genes: CYP7A1
   Evidence: PMID 12393855, 11344576

52. MAR01832, EC 6.2.1.7
   3alpha,12alpha-dihydroxy-5beta-cholanate + ATP + CoA ⇌ AMP + deoxycholoyl-CoA + PPi  (cytosol)
   Genes: SLC27A5 or SLC27A2
   Evidence: PMID 6639941

53. MAR01835, EC 2.3.1.65
   CoA + H+ + taurodeoxycholate ⇌ deoxycholoyl-CoA + taurine  (cytosol)
   Genes: BAAT
   Evidence: PMID 11980911, 11980911, 10884298

54. MAR10069
   deoxycholoyl-CoA + glycine → CoA + glycodeoxycholate  (cytosol)

55. MAR01834, EC 3.5.1.24
   3alpha,12alpha-dihydroxy-5beta-cholanate + glycine + H+ ⇌ glycodeoxycholate + H2O  (cytosol)

56. Glycodeoxycholic acid sulfotransferase (MAR12242), EC 2.8.2.14
   glycodeoxycholate + PAPS → H+ + PAP + Glycodeoxycholic acid 3-sulfate  (cytosol)
   Genes: SULT2A1
   Evidence: PMID 16949895, 19131563, 25210150 Closed in the default model.

57. MAR01843, EC 2.8.2.14
   PAPS + taurolithocholate ⇌ H+ + PAP + sulfotaurolithocholate  (cytosol)
   Genes: SULT2A1

58. MAR01668, EC 2.3.1.65
   choloyl-CoA + taurine → CoA + taurocholate  (cytosol)
   Genes: BAAT
   Evidence: PMID 10884298, 12239217, 12543708, 15026425, 3741411, 6884990 Closed in the default model.

59. Taurocholic acid sulfotransferase (MAR12286), EC 2.8.2.14
   PAPS + taurocholate → H+ + PAP + Taurocholic acid 3-sulfate  (cytosol)
   Genes: SULT2A1
   Evidence: PMID 16949895, 19131563, 25210150 Closed in the default model.

60. MAR01723, EC 2.3.1.65
   chenodeoxycholoyl-CoA + taurine → CoA + taurochenodeoxycholate  (cytosol)
   Genes: BAAT
   Evidence: PMID 12810727, 6884990 Closed in the default model.

61. Taurochenodeoxycholic acid 6alpha-hydroxylase (MAR12289), EC 1.14.13.97
   NADPH + O2 + taurochenodeoxycholate → H2O + NADP+ + Taurohyocholic acid; N-(3alpha,6alpha,7alpha-Trihydroxy-5beta-cholan-24-oyl)taurine  (cytosol)
   Genes: CYP3A4
   Evidence: PMID 10216279, 17263554 Closed in the default model.

62. Taurochenodeoxycholic acid sulfotransferase (MAR12290), EC 2.8.2.14
   PAPS + taurochenodeoxycholate → H+ + PAP + Taurochenodeoxycholic acid 3-sulfate  (cytosol)
   Genes: SULT2A1
   Evidence: PMID 16949895, 19131563, 25210150 Closed in the default model.

63. MAR01841, EC 6.2.1.-, 2.3.1.65
   AMP + H+ + PPi + taurolithocholate ⇌ ATP + lithocholate + taurine  (cytosol)
   Genes: BAAT
   Evidence: PMID 11980911, 11980911

64. MAR01838, EC 1.14.13.97
   2 H+ + lithocholate + NADPH + O2 → H2O + hyodeoxycholate + NADP+  (cytosol)
   Genes: CYP3A4 Closed in the default model.

65. UDP-Glucuronosyltransferase (UGT) cytosolic (hyodeoxycholic acid) (MAR12254), EC 2.4.1.17
   hyodeoxycholate + UDP-glucuronate → H+ + UDP + Hyodeoxycholic acid-24glucuronide, HDCA-24G  (cytosol)
   Genes: UGT2A3 or UGT2A1 or UGT1A3
   Evidence: PMID 10529008, 8244999, 21995321, 23756265 Closed in the default model.

66. UDP-Glucuronosyltransferase (UGT) cytosolic (hyodeoxycholic acid) (MAR12258), EC 2.4.1.17
   hyodeoxycholate + UDP-glucuronate → H+ + UDP + Hyodeoxycholic acid-6glucuronide, HDCA-6G  (cytosol)
   Genes: UGT2A3 or UGT2B4 or UGT2B7 or UGT2A1
   Evidence: PMID 10529008, 8244999, 23756265 Closed in the default model.

67. MAR10121, EC 6.2.1.7
   ATP + CoA + hyodeoxycholate → AMP + H+ + PPi + hyodeoxycholoyl-CoA  (cytosol) Closed in the default model.

68. MAR10122
   H2O + hyodeoxycholoyl-CoA → CoA + hyodeoxycholate  (cytosol) Closed in the default model.

69. MAR10123
   taurine + hyodeoxycholoyl-CoA → CoA + H+ + tauro-hyodeoxycholic acid  (cytosol) Closed in the default model.

70. MAR10124
   glycine + hyodeoxycholoyl-CoA → CoA + H+ + glycohyodeoxycholic acid  (cytosol) Closed in the default model.

71. MAR01839, EC 1.14.13.95
   H+ + lithocholate + NADPH + O2 → 3alpha,12alpha-dihydroxy-5beta-cholanate + H2O + NADP+  (cytosol)
   Genes: CYP8B1
   Evidence: PMID 11980911 Closed in the default model.

72. 3-dehydro-deoxycholic acid formation (MAR12154), EC 1.14.13.97
   3alpha,12alpha-dihydroxy-5beta-cholanate + H+ + NADPH + O2 → 2 H2O + NADP+ + 3-dehydro-Deoxycholate  (cytosol)
   Genes: CYP3A4
   Evidence: PMID 15708356, 17263554 Closed in the default model.

73. UDP-Glucuronosyltransferase (UGT) cytosolic (deoxycholic acid) (MAR12187), EC 2.4.1.17
   3alpha,12alpha-dihydroxy-5beta-cholanate + UDP-glucuronate → UDP + Deoxycholic acid-24glucuronide, CDA-24G  (cytosol)
   Genes: UGT2B7 or UGT2A1
   Evidence: PMID 23756265, 21995321 Closed in the default model.

74. UDP-Glucuronosyltransferase (UGT) cytosolic (deoxycholic acid) (MAR12191), EC 2.4.1.17
   3alpha,12alpha-dihydroxy-5beta-cholanate + UDP-glucuronate → UDP + Deoxycholic acid-3glucuronide, CDA-3G  (cytosol)
   Genes: UGT2B7 or UGT2A1
   Evidence: PMID 23756265, 21995321 Closed in the default model.

75. Deoxycholic acid sulfotransferase (MAR12197), EC 2.8.2.14
   3alpha,12alpha-dihydroxy-5beta-cholanate + PAPS → H+ + PAP + Deoxycholic acid 3-sulfate  (cytosol)
   Genes: SULT2A1
   Evidence: PMID 16949895, 19131563, 25210150 Closed in the default model.

76. MAR01844, EC 6.2.1.-, 2.3.1.65
   AMP + glycolithocholate + H+ + PPi ⇌ ATP + glycine + lithocholate  (cytosol)
   Genes: BAAT
   Evidence: PMID 11980911, 11980911

77. MAR01670, EC 2.3.1.65
   choloyl-CoA + glycine → CoA + glycocholate  (cytosol)
   Genes: BAAT
   Evidence: PMID 10884298, 12239217, 12543708, 15026425, 3741411, 6884990

78. Glycocholic acid sulfotransferase (MAR12236), EC 2.8.2.14
   glycocholate + PAPS → H+ + PAP + Glycocholic acid 3-sulfate  (cytosol)
   Genes: SULT2A1
   Evidence: PMID 16949895, 19131563, 25210150 Closed in the default model.

79. MAR01722, EC 2.3.1.65
   chenodeoxycholoyl-CoA + glycine → CoA + glycochenodeoxycholate  (cytosol)
   Genes: BAAT
   Evidence: PMID 12810727, 6884990 Closed in the default model.

80. Glycochenodeoxycholic acid sulfotransferase (MAR12239), EC 2.8.2.14
   glycochenodeoxycholate + PAPS → H+ + PAP + Glycochenodeoxycholic acid 3-sulfate  (cytosol)
   Genes: SULT2A1
   Evidence: PMID 16949895, 19131563, 25210150 Closed in the default model.

81. Formation of Glycoursodeoxycholate (MAR10446)
   glycine + Ursodeoxycholyl Coenzyme A → CoA + glycoursodeoxycholate  (cytosol)
   Genes: BAAT
   Evidence: PMID 11344576, 6631218 Closed in the default model.

82. Transport of Bile Acid, Glycoursodeoxycholate, Active Transport (MAR10452)
   ATP [cytosol] + glycoursodeoxycholate [cytosol] + H2O [cytosol] → ADP [cytosol] + glycoursodeoxycholate [extracellular] + H+ [cytosol] + Pi [cytosol]
   Genes: ABCB11 or ABCC3 or ABCC11
   Evidence: PMID 19498215 Closed in the default model.

83. Glycoursodeoxycholic acid sulfotransferase (MAR12245), EC 2.8.2.14
   glycoursodeoxycholate + PAPS → H+ + PAP + Glycoursodeoxycholic acid 3-sulfate  (cytosol)
   Genes: SULT2A1
   Evidence: PMID 16949895, 19131563, 25210150 Closed in the default model.

84. MAR10108
   glycine + hyocholoyl-CoA → CoA + H+ + glycohyocholic acid  (cytosol)
   Evidence: PMID 12810727, 6884990 Closed in the default model.

85. MAR10114
   glycine + dehydrocholoyl-CoA → CoA + H+ + glycodehydrocholic acid  (cytosol)
   Evidence: PMID 12810727, 6884990 Closed in the default model.

86. MAR10131
   glycine + ursodeoxycholoyl-CoA → CoA + glycoursodeoxycholate  (cytosol)

87. 3-dehydro-lithocholic acid formation (MAR12158), EC 1.14.13.97
   H+ + lithocholate + NADPH + O2 → 2 H2O + NADP+ + 3-dehydro-Lithocholate  (cytosol)
   Genes: CYP3A4
   Evidence: PMID 15708356, 17263554 Closed in the default model.

88. UDP-Glucuronosyltransferase (UGT) cytosolic (lithocholic acid) (MAR12272), EC 2.4.1.17
   lithocholate + UDP-glucuronate → UDP + Lithocholic acid-24glucuronide, CDCA-24G  (cytosol)
   Genes: UGT2A3 or UGT2B7 or UGT2A1 or UGT1A3
   Evidence: PMID 17058234, 23756265, 25210150 Closed in the default model.

89. UDP-Glucuronosyltransferase (UGT) cytosolic (lithocholic acid) (MAR12276), EC 2.4.1.17
   lithocholate + UDP-glucuronate → UDP + Lithocholic acid-3glucuronide, CDCA-3G  (cytosol)
   Genes: UGT2A3 or UGT2B7 or UGT2A1
   Evidence: PMID 17058234, 23756265, 25210150, 16749861, 10529008, 21995321 Closed in the default model.

90. Lithocholic acid sulfotransferase (MAR12282), EC 2.8.2.14
   lithocholate + PAPS → H+ + PAP + Lithocholic acid 3-sulfate  (cytosol)
   Genes: SULT2A1
   Evidence: PMID 16949895, 19131563, 25210150 Closed in the default model.

91. Formation of Tauroursodeoxycholate (MAR10445)
   taurine + Ursodeoxycholyl Coenzyme A → CoA + tauroursodeoxycholate  (cytosol)
   Genes: BAAT
   Evidence: PMID 11344576, 6631218

92. Transport of Bile Acid, Tauroursodeoxycholate, Active Transport (MAR10451)
   ATP [cytosol] + H2O [cytosol] + tauroursodeoxycholate [cytosol] → ADP [cytosol] + H+ [cytosol] + Pi [cytosol] + tauroursodeoxycholate [extracellular]
   Genes: ABCB11 or ABCC3 or ABCC11
   Evidence: PMID 19498215 Closed in the default model.

93. Tauroursodeoxycholic acid sulfotransferase (MAR12299), EC 2.8.2.14
   PAPS + tauroursodeoxycholate → H+ + PAP + Tauroursodeoxycholic acid 3-sulfate  (cytosol)
   Genes: SULT2A1
   Evidence: PMID 16949895, 19131563, 25210150 Closed in the default model.

94. MAR10099
   taurine + omega-muricholoyl-CoA → CoA + H+ + tauro-omega-muricholic acid  (cytosol)
   Evidence: PMID 12810727, 6884990 Closed in the default model.

95. MAR10107
   taurine + hyocholoyl-CoA → CoA + H+ + taurohyocholic acid  (cytosol)
   Evidence: PMID 12810727, 6884990 Closed in the default model.

96. MAR10113
   taurine + dehydrocholoyl-CoA → CoA + H+ + taurodehydrocholic acid  (cytosol)
   Evidence: PMID 12810727, 6884990 Closed in the default model.

97. MAR10130
   taurine + ursodeoxycholoyl-CoA → CoA + tauroursodeoxycholate  (cytosol) Closed in the default model.

98. 3-dehydrocholic acid formation (MAR12145), EC 1.14.13.97
   cholate + H+ + NADPH + O2 → 2 H2O + NADP+ + 3-Dehydrocholic acid; 3oxo-7alpha,12alpha-Dihydroxy-5beta-cholan-24-oic acid  (cytosol)
   Genes: CYP3A4
   Evidence: PMID 15708356, 17263554 Closed in the default model.

99. UDP-Glucuronosyltransferase (UGT) cytosolic (cholic acid) (MAR12167), EC 2.4.1.17
   cholate + UDP-glucuronate → UDP + Cholic acid-24glucuronide, CA-24G  (cytosol)
   Genes: UGT2A1
   Evidence: PMID 10529008, 8244999, 21995321, 23756265 Closed in the default model.

100. Cholic acid sulfotransferase (MAR12173), EC 2.8.2.14
   cholate + PAPS → H+ + PAP + Cholic acid 3-sulfate  (cytosol)
   Genes: SULT2A1
   Evidence: PMID 16949895, 19131563, 25210150 Closed in the default model.

101. MAR01673, EC 1.3.1.3, 1.3.99.6
   7alpha-hydroxycholest-4-en-3-one + H+ + NADPH → 7alpha-hydroxy-5beta-cholestan-3-one + NADP+  (cytosol)
   Genes: AKR1D1
   Evidence: PMID 7508385 Closed in the default model.

102. MAR01676, EC 1.1.1.213, 1.1.1.50
   7alpha-hydroxy-5beta-cholestan-3-one + H+ + NADPH → 5beta-cholestane-3alpha,7alpha-diol + NADP+  (cytosol)
   Genes: AKR1C2 or AKR1C1 or AKR1C3 or AKR1C4
   Evidence: PMID 1554355, 1591235, 3459552 Closed in the default model.

103. MAR01681, EC 1.14.13.15
   5beta-cholestane-3alpha,7alpha-diol + H+ + NADPH + O2 → 5beta-cholestane-3alpha,7alpha,26-triol + H2O + NADP+  (cytosol)
   Genes: CYP27A1
   Evidence: PMID 1708392, 2019602, 9660774 Closed in the default model.

104. RE1826C (MAR02935), EC 1.1.1.1
   5beta-cholestane-3alpha,7alpha-diol + H+ + NADPH + O2 → H2O + NADP+ + 5beta-cholestane-3alpha,7alpha,27-triol  (cytosol)
   Evidence: PMID 11454857 Closed in the default model.

105. RE1804C (MAR02883), EC 1.5.3.11
   NAD+ + 5beta-cholestane-3alpha,7alpha,27-triol → 3alpha,7alpha-dihydroxy-5beta-cholestan-26-al + H+ + NADH  (cytosol)
   Evidence: PMID 9660774 Closed in the default model.

106. MAR01684, EC 1.1.1.1
   3alpha,7alpha-dihydroxy-5beta-cholestan-26-al + H+ + NADH → 5beta-cholestane-3alpha,7alpha,26-triol + NAD+  (cytosol)
   Genes: ADHFE1 or ADH6 or ADH1A or ADH7 or ADH1B or ADH5 or ADH4 or ADH1C
   Evidence: PMID 5487878, 6338006, 6379302 Closed in the default model.

107. MAR01692, EC 1.2.1.3
   3alpha,7alpha-dihydroxy-5beta-cholestan-26-al + H2O + NAD+ → 3alpha,7alpha-dihydroxy-5beta-cholestanate + 2 H+ + NADH  (cytosol)
   Genes: ALDH3A2 or ALDH2 or ALDH1B1 or ALDH9A1 or ALDH7A1
   Evidence: PMID 11182138, 8155713, 9538213 Closed in the default model.

108. MAR01697, EC 6.2.1.28, 6.2.1.7
   3alpha,7alpha-dihydroxy-5beta-cholestanate + ATP + CoA → 25(R)DHCA-CoA + AMP + PPi  (cytosol)
   Genes: SLC27A5 or SLC27A2
   Evidence: PMID 10479480, 10749848, 11980911

109. Propionyl Coenzyme A C2-Trimethyltridecanoyltransferase (MAR02941), EC 2.3.1.154
   25(R)DHCA-CoA + CoA + O2 → chenodeoxycholoyl-CoA + H2O + propanoyl-CoA  (cytosol)
   Evidence: PMID 10706581 Closed in the default model.

110. MAR01718, EC 3.1.2.2
   chenodeoxycholoyl-CoA + H2O → chenodiol + CoA + H+  (cytosol)
   Genes: ACOT7 or ACOT2 or BAAT or ACOT4 or ACOT1 or ACOT6
   Evidence: PMID 11673457, 11454857, 10944470, 10817395 Closed in the default model.

111. MAR01726, EC 6.2.1.7
   AMP + chenodeoxycholoyl-CoA + PPi ⇌ ATP + chenodiol + CoA  (cytosol)
   Genes: SLC27A5 or SLC27A2
   Evidence: PMID 10749848, 10884298, 15026425, 438652, 6173037

112. MAR01729, EC 2.8.2.14
   chenodiol + PAPS → H+ + PAP + sulfochenodeoxycholate  (cytosol)
   Genes: SULT2A1

113. MAR01730, EC 3.1.6.2
   H2O + sulfochenodeoxycholate → chenodiol + H+ + sulfate  (cytosol)
   Genes: STS
   Evidence: PMID 1606923, 10049998 Closed in the default model.

114. RE1807C (MAR02889), EC 5.3.3.8
   3alpha,7alpha-dihydroxy-5beta-cholestan-26-al + H2O + NADP+ → 3alpha,7alpha-dihydroxy-5beta-cholestanate + 2 H+ + NADPH  (cytosol)
   Evidence: PMID 9660774 Closed in the default model.

115. MAR01678, EC 1.1.1.50
   7alpha-hydroxy-5beta-cholestan-3-one + H+ + NADH → 5beta-cholestane-3alpha,7alpha-diol + NAD+  (cytosol)
   Genes: AKR1C4
   Evidence: PMID 1554355, 1591235, 3459552 Closed in the default model.